Path2Models BMID000000142174: Aminoacyl-tRNA biosynthesis
Organism: Lactobacillus amylovorus (strain GRL 1118)
24 reactions and 25 genes.
The model assigns no subsystems; reactions are grouped by the KEGG pathway of their KEGG reaction, so a group may be only a fragment of its pathway. Arrows are two-way because the pipeline did not curate directions.

reaction | equation | compartment | EC | gene rule | PMID
MNXR55425_i: 10-Formyltetrahydrofolate:L-methionyl-tRNA N-formyltransferase | (6S)-5,6,7,8-tetrahydrofolate + N-formylmethionyl-tRNA(fMet) ⇌ 10-formyltetrahydrofolate(2-) + Met-tRNA(Met) | intracellular | 2.1.2.9 | fmt [LAB52_06805] | -
MNXR48613_i: L-Methionine:tRNAMet ligase (AMP-forming) | H(+) + diphosphate(3-) + AMP + Met-tRNA(Met) ⇌ ATP + L-methionine zwitterion + tRNA(Met) | intracellular | 6.1.1.10 | metG [LAB52_01110] | -
MNXR55176_i: L-Cysteine:tRNA(Cys) ligase (AMP-forming) | H(+) + ATP + L-cysteine zwitterion + tRNA(Cys) ⇌ diphosphate(3-) + AMP + L-cysteinyl-tRNA(Cys) | intracellular | 6.1.1.16 | cysS [LAB52_01690] | -
MNXR48610_i: L-Isoleucine:tRNA(Ile) ligase (AMP-forming) | H(+) + diphosphate(3-) + AMP + L-isoleucyl-tRNA(Ile) ⇌ L-isoleucine zwitterion + ATP + tRNA(Ile) | intracellular | 6.1.1.5 | ileS [LAB52_04070] | -
MNXR48605_i: L-Asparagine:tRNA(Asn) ligase (AMP-forming) | H(+) + diphosphate(3-) + AMP + Asn-tRNA(Asn) ⇌ L-asparagine zwitterion + ATP + tRNA(Asn) | intracellular | 6.1.1.22 | asnS [LAB52_05925] | -
MNXR48609_i: L-Histidine:tRNA(His) ligase (AMP-forming) | H(+) + diphosphate(3-) + AMP + L-histidyl-tRNA(His) ⇌ L-histidine zwitterion + ATP + tRNA(His) | intracellular | 6.1.1.21 | hisS [LAB52_04665] | -
MNXR48614_i: L-Phenylalanine:tRNA(Ala) ligase (AMP-forming) | H(+) + diphosphate(3-) + AMP + L-phenylalanyl-tRNA(Phe) ⇌ ATP + tRNA(Phe) + L-phenylalanine | intracellular | 6.1.1.20 | pheT [LAB52_07665] or pheS [LAB52_07670] | -
MNXR48603_i: L-Arginine:tRNA(Arg) ligase (AMP-forming) | 2 H(+) + diphosphate(3-) + AMP + Arg-tRNA(Arg) ⇌ ATP + L-argininium(1+) + tRNA(Arg) | intracellular | 6.1.1.19 | argS [LAB52_08045] | -
MNXR48608_i: glycine:tRNA(Gly) ligase (AMP-forming) | H(+) + diphosphate(3-) + AMP + glycyl-tRNA(Gly) ⇌ glycine + ATP + tRNA(Gly) | intracellular | 6.1.1.14 | glyS [LAB52_06075] or glyQ [LAB52_06080] | -
MNXR55086_i: L-Aspartate:tRNA(Asp) ligase (AMP-forming) | ATP + L-aspartate(1-) + tRNA(Asp) ⇌ diphosphate(3-) + AMP + L-aspartyl-tRNA(Asn) | intracellular | 6.1.1.12, 6.1.1.23 | aspS [LAB52_04670] | -
MNXR36000_i: Asp-tRNA(Asn):L-glutamine amido-ligase (ADP-forming) | H2O + ATP + L-glutamine zwitterion + L-aspartyl-tRNA(Asn) ⇌ 2 H(+) + ADP + L-glutamate + Asn-tRNA(Asn) + phosphate | intracellular | 6.3.5.6 | gatC [LAB52_02710] or gatA [LAB52_02715] or gatB [LAB52_02720] | -
MNXR59559_i: Glu-tRNA(Gln):L-glutamine amido-ligase(ADP-forming) | H2O + ATP + L-glutamine zwitterion + L-glutamyl-tRNA(Glu) ⇌ 2 H(+) + ADP + L-glutamate + Gln-tRNA(Gln) + phosphate | intracellular | 6.3.5.7 | gatC [LAB52_02710] or gatA [LAB52_02715] or gatB [LAB52_02720] | -
MNXR59509_i: L-Glutamate:tRNA(Gln) ligase (AMP-forming) | H(+) + ATP + tRNA(Gln) + L-glutamate ⇌ diphosphate(3-) + AMP + L-glutamyl-tRNA(Glu) | intracellular | 6.1.1.24 | gltX [LAB52_01685] | -
MNXR48752_i: L-glutamate:tRNA(Glu) ligase (AMP-forming) | ATP + L-glutamate + tRNA(Glu) ⇌ diphosphate(3-) + AMP + L-glutamyl-tRNA(Glu) | intracellular | 6.1.1.17, 6.1.1.24 | gltX [LAB52_01685] | -
MNXR48615_i: L-Serine:tRNA(Ser) ligase (AMP-forming) | H(+) + diphosphate(3-) + AMP + L-seryl-tRNA(Ser) ⇌ ATP + L-serine + tRNA(Ser) | intracellular | 6.1.1.11 | serS [LAB52_08145] | -
MNXR60695_i: L-serine:tRNASec ligase (AMP-forming) | H(+) + ATP + L-serine + tRNA(Sec) ⇌ diphosphate(3-) + AMP + L-seryl-tRNA(Sec) | intracellular | 6.1.1.11 | serS [LAB52_08145] | -
MNXR50045_i: L-Valine:tRNAVal ligase (AMP-forming) | H(+) + diphosphate(3-) + AMP + L-valyl-tRNA(Val) ⇌ L-valine zwitterion + ATP + tRNA(Val) | intracellular | 6.1.1.9 | LAB52_RS04065 [LAB52_03955] | -
MNXR39686_i: L-Alanine:tRNA(Ala) ligase (AMP-forming) | H(+) + diphosphate(3-) + AMP + Ala-tRNA(Ala) ⇌ ATP + L-alanine zwitterion + tRNA(Ala) | intracellular | 6.1.1.7 | alaS [LAB52_02040] | -
MNXR55679_i: L-Lysine:tRNALys ligase (AMP-forming) | H(+) + ATP + L-lysinium(1+) + MNXM95609 ⇌ diphosphate(3-) + AMP + L-lysyl-tRNA(Lys) | intracellular | 6.1.1.6 | lysS [LAB52_01385] | -
MNXR48611_i: L-Leucine:tRNA(Leu) ligase (AMP-forming) | H(+) + diphosphate(3-) + AMP + Leu-tRNA(Leu) ⇌ L-leucine zwitterion + ATP + tRNA(Leu) | intracellular | 6.1.1.4 | leuS [LAB52_08110] | -
MNXR48616_i: L-Threonine:tRNA(Thr) ligase (AMP-forming) | H(+) + diphosphate(3-) + AMP + L-threonyl-tRNA(Thr) ⇌ L-threonine zwitterion + ATP + tRNA(Thr) | intracellular | 6.1.1.3 | thrS [LAB52_07780] | -
MNXR48617_i: L-Tryptophan -tRNA(Trp) ligase (AMP-forming) | H(+) + diphosphate(3-) + AMP + L-tryptophyl-tRNA(Trp) ⇌ ATP + tRNA(Trp) + L-tryptophan zwitterion | intracellular | 6.1.1.2 | trpS [LAB52_01090] | -
MNXR39679_i: L-Tyrosine:tRNA(Tyr) ligase (AMP-forming) | H(+) + diphosphate(3-) + AMP + L-tyrosyl-tRNA(Tyr) ⇌ ATP + L-tyrosine zwitterion + tRNA(Tyr) | intracellular | 6.1.1.1 | tyrS [LAB52_00995] | -
MNXR39691_i: L-proline:tRNA(Pro) ligase (AMP-forming) | H(+) + diphosphate(3-) + AMP + L-prolyl-tRNA(Pro) ⇌ L-proline + ATP + tRNA(Pro) | intracellular | 6.1.1.15 | LAB52_RS06380 [LAB52_06465] | -

Genes: fmt, ileS, asnS, hisS, pheT, pheS, argS, cysS, glyS, glyQ, aspS, serS, metG, LAB52_RS04065, alaS, lysS, leuS, thrS, trpS, tyrS, LAB52_RS06380, gatC, gatA, gatB, gltX